Glucosinolate biosynthesis in Eggerthella lenta
Subsystem of 84112.437 (emmamglass/ProbioticsAndWomensHealth), a genome-scale metabolic model of Eggerthella lenta. It holds 6 reactions and 1 gene.
The model file names no subsystems; reactions are grouped by the subsystem or pathway that their identifiers have in BiGG, VMH, KEGG or MetaCyc, so a group may be only a fragment of its pathway.
Gene identifiers with a prefix, such as ele:Elen_0583, appear to be sequence matches in KEGG and can belong to other species.

- 2-(2'-Methylthio)ethylmalate ⇌ 3-(2'-Methylthio)ethylmalate in the cytosol. 2-(2'-methylthio)ethylmalate hydroxymutase (EC 5.4.4.-), encoded by ele:Elen_0583.
- 2-(7'-Methylthio)heptylmalate ⇌ 3-(7'-Methylthio)heptylmalate in the cytosol. 2-(3'-methylthio)heptylmalate hydroxymutase (EC 5.4.4.-), encoded by ele:Elen_0583.
- 2-(4'-Methylthio)butylmalate ⇌ 3-(4'-Methylthio)butylmalate in the cytosol. 2-(3'-methylthio)butylmalate hydroxymutase (EC 5.4.4.-), encoded by ele:Elen_0583.
- 2-(5'-Methylthio)pentylmalate ⇌ 3-(5'-Methylthio)pentylmalate in the cytosol. 2-(3'-methylthio)pentylmalate hydroxymutase (EC 5.4.4.-), encoded by ele:Elen_0583.
- 2-(6'-Methylthio)hexylmalate ⇌ 3-(6'-Methylthio)hexylmalate in the cytosol. 2-(3'-methylthio)hexylmalate hydroxymutase (EC 5.4.4.-), encoded by ele:Elen_0583.
- 2-(3'-Methylthio)propylmalate ⇌ 3-(3'-Methylthio)propylmalate in the cytosol. 2-(3'-methylthio)propylmalate hydroxymutase (EC 5.4.4.-), encoded by ele:Elen_0583.